Thiamine metabolism in Salmonella enterica subsp enterica serovar Enteritidis str CDC 2010K 1445
Subsystem of AGORA2 Salmonella enterica subsp enterica serovar Enteritidis str CDC 2010K 1445, a genome-scale metabolic model of Salmonella enterica subsp enterica serovar Enteritidis str CDC 2010K 1445, version 2.01. It holds 13 reactions and 14 genes.

1. 4-amino-5-hydroxymethyl-2-methylpyrimidine synthetase
   5-amino-1-(5-phospho-D-ribosyl)imidazole + H2O -> 4-Amino-5-hydroxymethyl-2-methylpyrimidine + glycolaldehyde + 0.5 O2 + phosphate  (cytosol)
   Genes: SEEE1445_RS32135

2. hydroxymethylpyrimidine kinase (ATP), EC 2.7.1.49
   4-Amino-5-hydroxymethyl-2-methylpyrimidine + ATP -> 4-Amino-2-methyl-5-phosphomethylpyrimidine + ADP + H+  (cytosol)
   Genes: SEEE1445_RS29315

3. phosphomethylpyrimidine kinase, EC 2.7.4.7
   4-Amino-2-methyl-5-phosphomethylpyrimidine + ATP -> 2-Methyl-4-amino-5-hydroxymethylpyrimidine diphosphate + ADP  (cytosol)
   Genes: 886717.3.1148_18.peg

4. thiamine-phosphate diphosphorylase, EC 2.5.1.3
   2-Methyl-4-amino-5-hydroxymethylpyrimidine diphosphate + 4-Methyl-5-(2-phosphoethyl)-thiazole + H+ -> Diphosphate + Thiamin monophosphate  (cytosol)
   Genes: SEEE1445_RS32130

5. thiamine-phosphate kinase, EC 2.7.4.16
   ATP + Thiamin monophosphate -> ADP + Thiamine diphosphate  (cytosol)
   Genes: SEEE1445_RS44950

6. Thiamine-phosphate diphosphorylase
   2-Methyl-4-amino-5-hydroxymethylpyrimidine diphosphate + 4-Methyl-5-[2-(phosphonooxy)ethyl]-1,3-thiazole-2-carboxylate + 2 H+ <-> CO2 + Diphosphate + Thiamin monophosphate  (cytosol)
   Genes: 886717.3.1765_5.peg

7. 4-amino-2-methyl-5-phosphomethylpyrimidine synthetase
   5-amino-1-(5-phospho-D-ribosyl)imidazole + H2O + NAD+ -> 4-Amino-2-methyl-5-phosphomethylpyrimidine + 2 Formate + 3 H+ + NADH  (cytosol)

8. 4-amino-2-methyl-5-phosphomethylpyrimidine synthetase
   5-amino-1-(5-phospho-D-ribosyl)imidazole + S-Adenosyl-L-methionine -> 4-Amino-2-methyl-5-phosphomethylpyrimidine + carbon monoxide + 5-Deoxyadenosine + Formate + 2 H+ + L-methionine  (cytosol)
   Genes: 886717.3.1766_16.peg

9. hydroxyethylthiazole kinase, EC 2.7.1.50
   4-Methyl-5-(2-hydroxyethyl)-thiazole + ATP -> 4-Methyl-5-(2-phosphoethyl)-thiazole + ADP + H+  (cytosol)
   Genes: SEEE1445_RS29320

10. tRNA uracil 4-sulfurtransferase
   Adenylyl-[ThiS protein] + S-sulfanylcysteine-[IscS protein] + NADPH <-> AMP + HS-[IscS protein] + NADP+ + Thiocarboxy-[ThiS protein]  (cytosol)
   Genes: 886717.3.4508_21.peg

11. Thiazole synthase
   1-deoxy-D-xylulose 5-phosphate + Iminoglycine + Thiocarboxy-[ThiS protein] <-> 2-[(2R,5Z)-2-Carboxy-4-methylthiazol-5(2H)-ylidene]ethyl phosphate + 2 H2O + H+ + [ThiS protein]  (cytosol)
   Genes: 886717.3.1762.peg

12. thiazole phosphate synthesis
   ATP + L-cysteine + 1-deoxy-D-xylulose 5-phosphate + L-tyrosine -> 4-Hydroxy-benzyl alcohol + 4-Methyl-5-(2-phosphoethyl)-thiazole + L-alanine + AMP + CO2 + H2O + H+ + Diphosphate  (cytosol)
   Genes: SEEE1445_RS32125 and unknown gene and SEEE1445_RS32115 and SEEE1445_RS32120 and unknown genes

13. thiamine kinase, EC 2.7.1.89
   ATP + Thiamin -> ADP + H+ + Thiamin monophosphate  (cytosol)
   Genes: SEEE1445_RS33655

Genes: SEEE1445_RS32135, 886717.3.1766_16.peg, 886717.3.1762.peg, SEEE1445_RS29320, SEEE1445_RS29315, 886717.3.1148_18.peg, 886717.3.4508_21.peg, SEEE1445_RS32125, SEEE1445_RS32115, SEEE1445_RS32120, SEEE1445_RS33655, SEEE1445_RS44950, SEEE1445_RS32130, 886717.3.1765_5.peg